One subsystem of Lactobacillus pentosus strain RI-031 (Tjmoutinho/Lactobacillus), a genome-scale metabolic model of Lactiplantibacillus pentosus: 6 reactions and 5 genes.
The model file names no subsystems; reactions are grouped by the subsystem or pathway that their identifiers have in BiGG, VMH, KEGG or MetaCyc, so a group may be only a fragment of its pathway.

- H2O + Taurochenodeoxycholate ⇌ Taurine + Chenodiol in the cytosol. chenodeoxycholoyltaurine amidohydrolase (EC 3.5.1.24, 3.5.1.74), encoded by 1589_._20_._peg_._749.
- H2O + Taurocholate ⇌ Taurine + Cholate in the cytosol. Taurocholate amidohydrolase (EC 3.5.1.24), encoded by 1589_._20_._peg_._749.
- H2O + Glycocholate ⇌ Glycine + Cholate in the cytosol. Glycocholate amidohydrolase (EC 3.5.1.24), encoded by 1589_._20_._peg_._749.
- H2O + Glycochenodeoxycholate ⇌ Glycine + Chenodiol in the cytosol. Glycochenodeoxycholate amidohydrolase (EC 3.5.1.24), encoded by 1589_._20_._peg_._749.
- Propionyl-CoA + Choloyl-CoA ⇌ CoA + 3alpha,7alpha,12alpha-Trihydroxy-5beta-24-oxocholestanoyl-CoA in the cytosol. 3alpha,7alpha,12alpha-trihydroxy-5beta-cholanoyl-CoA:propanoyl-CoA C-acyltransferase (EC 2.3.1.176), encoded by 1589_._20_._peg_._2363 or 1589_._20_._peg_._2508 or 1589_._20_._peg_._3007 or 1589_._20_._peg_._786.
- Propionyl-CoA + Chenodeoxycholoyl-CoA ⇌ CoA + 3alpha,7alpha-Dihydroxy-5beta-24-oxocholestanoyl-CoA in the cytosol. Propanoyl-CoA:acetyl-CoA C-acyltransferase (EC 2.3.1.176), encoded by 1589_._20_._peg_._2363 or 1589_._20_._peg_._2508 or 1589_._20_._peg_._3007 or 1589_._20_._peg_._786.

Subsystem: Primary bile acid biosynthesis